Dioxin degradation - Rhodococcus sp. NJ-530
KEGG pathway rhon00621
Organism: Rhodococcus sp. NJ-530 (Prokaryotes > Bacteria > Actinomycetota > Rhodococcus)
The steps and any description are KEGG's general ones. This genome's genes are matched to them by orthology.
Only part of this genome's gene assignments is listed here.
Class: Metabolism > Xenobiotics biodegradation and metabolism

Dioxins and dioxin-like compounds, including PCDDs, PCDFs and PCBs, are persistent organic pollutants (POPs) that are resistant to environmental degradation. However, POPs can be degraded by certain microorganisms with acquisition of a novel set of enzymes, such as biphenyl degradation by Paraburkholderia xenovorans LB400 involving four novel enzymes encoded in operon-like structures. DDT, another POP, and carbazol are also known to be degraded in similar pathways.

## Reactions
4-Hydroxy-2-oxopentanoate => Pyruvate + Acetaldehyde. Acetaldehyde + Pyruvate <=> 4-Hydroxy-2-oxopentanoate (R00750, EC 4.1.3.39). Catalysed by 4-hydroxy 2-oxovalerate aldolase: dmpG (EHW12_03855), dmpG (EHW12_28615).
